Starch and sucrose metabolism in Toxoplasma gondii ME49
Subsystem of model_Tgondii_diamond (BioSystemsUM/merlinv4_paper), a genome-scale metabolic model of Toxoplasma gondii ME49. It holds 12 reactions and 10 genes.

reaction | equation | compartment | EC | gene rule | PMID
Starch + Orthophosphate <=> Amylose + D-Glucose 1-phosphate | Orthophosphate + Starch ⇌ D-Glucose 1-phosphate + Amylose | inside | 2.4.1.1 | TGME49_310670 | -
UTP + D-Glucose 1-phosphate <=> Diphosphate + UDP-glucose | D-Glucose 1-phosphate + UTP ⇌ Diphosphate + UDP-glucose | inside | 2.7.7.64, 2.7.7.9 | TGME49_218200 | -
UDP-glucose + H2O <=> UMP + D-Glucose 1-phosphate | H2O + UDP-glucose ⇌ D-Glucose 1-phosphate + UMP | inside | 3.6.1.9, 3.6.1.8, 3.6.1.45 | TGME49_202300 | -
D-Glucose 1-phosphate <=> D-Glucose 6-phosphate | D-Glucose 1-phosphate ⇌ D-Glucose 6-phosphate | inside | 5.4.2.2, 5.4.2.5 | GPM2 | -
ATP + D-Glucose <=> ADP + D-Glucose 6-phosphate | ATP + D-Glucose ⇌ D-Glucose 6-phosphate + ADP | inside | 2.7.1.2, 2.7.1.1 | TGME49_265450 | -
D-Glucose 6-phosphate <=> D-Fructose 6-phosphate | D-Glucose 6-phosphate ⇌ D-Fructose 6-phosphate | inside | 5.3.1.9 | GPI | -
ATP + D-Fructose <=> ADP + D-Fructose 6-phosphate | ATP + D-Fructose ⇌ ADP + D-Fructose 6-phosphate | inside | 2.7.1.1, 2.7.1.4 | TGME49_265450 | -
UDP-glucose + alpha-D-Glucose 6-phosphate <=> UDP + alpha,alpha'-Trehalose 6-phosphate | alpha-D-Glucose 6-phosphate + UDP-glucose ⇌ alpha,alpha'-Trehalose 6-phosphate + UDP | inside | 2.4.1.15 | TGME49_297720 | -
Amylose + n D-Glucose <=> n Maltose | D-Glucose + Amylose ⇌ Maltose | inside | 2.4.1.25 | TGME49_271210 | -
Maltodextrin + H2O <=> Maltose | H2O + Maltodextrin ⇌ Maltose | inside | 3.2.1.133, 3.2.1.2, 3.2.1.1 | TGME49_283490 | -
Starch <=> Dextrin + Maltose | Starch ⇌ Dextrin + Maltose | inside | 3.2.1.133, 3.2.1.2, 3.2.1.1 | TGME49_283490 | -
Sucrose 6'-phosphate + H2O <=> Sucrose + Orthophosphate | H2O + Sucrose 6'-phosphate ⇌ Sucrose + Orthophosphate | inside | 3.1.3.24 | TGME49_217850 | -